The Consensus Genome-Scale Metabolic Model of Yeast (SysBioChalmers/overflow): AGE-RAGE signaling pathway in diabetic complications
Organism: an organism or community that the file does not name
16 reactions and 1 gene.

1. PI 4,5-P2 phospholipase C (1-16:0, 2-16:1), cytoplasm, EC 3.1.4.11
   H2O + 1-phosphatidyl-1D-myo-inositol 4,5-bisphosphate (1-16:0, 2-16:1) => H+ + diglyceride (1-16:0, 2-16:1) + 1D-myo-inositol 1,4,5-trisphosphate  (cytoplasm)
   Genes: COBRAProtein877
   Evidence: PMID 17382260

2. PI 4,5-P2 phospholipase C (1-16:1, 2-16:1), cytoplasm, EC 3.1.4.11
   H2O + 1-phosphatidyl-1D-myo-inositol 4,5-bisphosphate (1-16:1, 2-16:1) => H+ + 1D-myo-inositol 1,4,5-trisphosphate + diglyceride (1-16:1, 2-16:1)  (cytoplasm)
   Genes: COBRAProtein877
   Evidence: PMID 17382260

3. PI 4,5-P2 phospholipase C (1-18:0, 2-16:1), cytoplasm, EC 3.1.4.11
   H2O + 1-phosphatidyl-1D-myo-inositol 4,5-bisphosphate (1-18:0, 2-16:1) => H+ + 1D-myo-inositol 1,4,5-trisphosphate + diglyceride (1-18:0, 2-16:1)  (cytoplasm)
   Genes: COBRAProtein877
   Evidence: PMID 17382260

4. PI 4,5-P2 phospholipase C (1-18:1, 2-16:1), cytoplasm, EC 3.1.4.11
   H2O + 1-phosphatidyl-1D-myo-inositol 4,5-bisphosphate (1-18:1, 2-16:1) => H+ + 1D-myo-inositol 1,4,5-trisphosphate + diglyceride (1-18:1, 2-16:1)  (cytoplasm)
   Genes: COBRAProtein877
   Evidence: PMID 17382260

5. PI 4,5-P2 phospholipase C (1-16:0, 2-18:1), cytoplasm, EC 3.1.4.11
   H2O + 1-phosphatidyl-1D-myo-inositol 4,5-bisphosphate (1-16:0, 2-18:1) => H+ + 1D-myo-inositol 1,4,5-trisphosphate + diglyceride (1-16:0, 2-18:1)  (cytoplasm)
   Genes: COBRAProtein877
   Evidence: PMID 17382260

6. PI 4,5-P2 phospholipase C (1-16:1, 2-18:1), cytoplasm, EC 3.1.4.11
   H2O + 1-phosphatidyl-1D-myo-inositol 4,5-bisphosphate (1-16:1, 2-18:1) => H+ + 1D-myo-inositol 1,4,5-trisphosphate + diglyceride (1-16:1, 2-18:1)  (cytoplasm)
   Genes: COBRAProtein877
   Evidence: PMID 17382260

7. PI 4,5-P2 phospholipase C (1-18:0, 2-18:1), cytoplasm, EC 3.1.4.11
   H2O + 1-phosphatidyl-1D-myo-inositol 4,5-bisphosphate (1-18:0, 2-18:1) => H+ + 1D-myo-inositol 1,4,5-trisphosphate + diglyceride (1-18:0, 2-18:1)  (cytoplasm)
   Genes: COBRAProtein877
   Evidence: PMID 17382260

8. PI 4,5-P2 phospholipase C (1-18:1, 2-18:1), cytoplasm, EC 3.1.4.11
   H2O + 1-phosphatidyl-1D-myo-inositol 4,5-bisphosphate (1-18:1, 2-18:1) => H+ + 1D-myo-inositol 1,4,5-trisphosphate + diglyceride (1-18:1, 2-18:1)  (cytoplasm)
   Genes: COBRAProtein877
   Evidence: PMID 17382260

9. PI 4,5-P2 phospholipase C (1-16:0, 2-16:1), nucleus, EC 3.1.4.11
   H2O + 1-phosphatidyl-1D-myo-inositol 4,5-bisphosphate (1-16:0, 2-16:1) => 1D-myo-inositol 1,4,5-trisphosphate + H+ + diglyceride (1-16:0, 2-16:1)  (nucleus)
   Genes: COBRAProtein877
   Evidence: PMID 17382260

10. PI 4,5-P2 phospholipase C (1-16:1, 2-16:1), nucleus, EC 3.1.4.11
   H2O + 1-phosphatidyl-1D-myo-inositol 4,5-bisphosphate (1-16:1, 2-16:1) => 1D-myo-inositol 1,4,5-trisphosphate + H+ + diglyceride (1-16:1, 2-16:1)  (nucleus)
   Genes: COBRAProtein877
   Evidence: PMID 17382260

11. PI 4,5-P2 phospholipase C (1-18:0, 2-16:1), nucleus, EC 3.1.4.11
   H2O + 1-phosphatidyl-1D-myo-inositol 4,5-bisphosphate (1-18:0, 2-16:1) => 1D-myo-inositol 1,4,5-trisphosphate + H+ + diglyceride (1-18:0, 2-16:1)  (nucleus)
   Genes: COBRAProtein877
   Evidence: PMID 17382260

12. PI 4,5-P2 phospholipase C (1-18:1, 2-16:1), nucleus, EC 3.1.4.11
   H2O + 1-phosphatidyl-1D-myo-inositol 4,5-bisphosphate (1-18:1, 2-16:1) => 1D-myo-inositol 1,4,5-trisphosphate + H+ + diglyceride (1-18:1, 2-16:1)  (nucleus)
   Genes: COBRAProtein877
   Evidence: PMID 17382260

13. PI 4,5-P2 phospholipase C (1-16:0, 2-18:1), nucleus, EC 3.1.4.11
   H2O + 1-phosphatidyl-1D-myo-inositol 4,5-bisphosphate (1-16:0, 2-18:1) => 1D-myo-inositol 1,4,5-trisphosphate + H+ + diglyceride (1-16:0, 2-18:1)  (nucleus)
   Genes: COBRAProtein877
   Evidence: PMID 17382260

14. PI 4,5-P2 phospholipase C (1-16:1, 2-18:1), nucleus, EC 3.1.4.11
   H2O + 1-phosphatidyl-1D-myo-inositol 4,5-bisphosphate (1-16:1, 2-18:1) => 1D-myo-inositol 1,4,5-trisphosphate + H+ + diglyceride (1-16:1, 2-18:1)  (nucleus)
   Genes: COBRAProtein877
   Evidence: PMID 17382260

15. PI 4,5-P2 phospholipase C (1-18:0, 2-18:1), nucleus, EC 3.1.4.11
   H2O + 1-phosphatidyl-1D-myo-inositol 4,5-bisphosphate (1-18:0, 2-18:1) => 1D-myo-inositol 1,4,5-trisphosphate + H+ + diglyceride (1-18:0, 2-18:1)  (nucleus)
   Genes: COBRAProtein877
   Evidence: PMID 17382260

16. PI 4,5-P2 phospholipase C (1-18:1, 2-18:1), nucleus, EC 3.1.4.11
   H2O + 1-phosphatidyl-1D-myo-inositol 4,5-bisphosphate (1-18:1, 2-18:1) => 1D-myo-inositol 1,4,5-trisphosphate + H+ + diglyceride (1-18:1, 2-18:1)  (nucleus)
   Genes: COBRAProtein877
   Evidence: PMID 17382260